Oxidoreduction of electron transfer metabolites in an organism or community that the file does not name
Subsystem of gapfilled (petemeng/metagenomics-best-practices), a genome-scale metabolic model of an organism or community that the file does not name. It holds 4 reactions and 6 genes.
The model file names no subsystems; reactions are grouped by the subsystem or pathway that their identifiers have in BiGG, VMH, KEGG or MetaCyc, so a group may be only a fragment of its pathway.

reaction | equation | compartment | EC | gene rule | PMID
CO2FO | Carbon monoxide + Oxidized ferredoxin + H2O => CO2 + Reduced ferredoxin + 2 H+ | cytosol | - | SGB_016__k141_3460_111 | -
FDH6r: FORMATE-DEHYDROGENASE-NADP+-RXN | Formate + NADP+ => CO2 + NADPH | cytosol | - | SGB_016__k141_13267_42 | -
FNRR3 | Oxidized ferredoxin + Hydrogen => Reduced ferredoxin + 2 H+ | cytosol | - | SGB_016__k141_3460_125 | -
NADH6: NADH dehydrogenase (ubiquinone-8 & 3.5 protons) | 4.5 H+ [cytosol] + NADH [cytosol] + Ubiquinone-8 [cytosol] => 3.5 H+ [extracellular space] + NAD+ [cytosol] + Ubiquinol-8 [cytosol] | several | 1.6.5.3 | SGB_016__k141_3460_118 and SGB_016__k141_3460_119 and SGB_016__k141_3460_122 | -